Glyoxylate and dicarboxylate metabolism in Pseudomonas aeruginosa PAO1
Subsystem of genome-scale metabolic model for Pseudomonas aeruginosa PAO1 (medeirosfilho1/Integration-paeruginosa), a genome-scale metabolic model of Pseudomonas aeruginosa PAO1. It holds 18 reactions and 44 genes.

- Isocitrate -> Succinate + Glyoxalate in the cytosol. Isocitrate glyoxylate-lyase (EC 4.1.3.1), encoded by aceA. PROTEIN_ASSOCIATION: AceA
PROTEIN_CLASS: 4.1.3.1
SOURCE: iMO1056|Opt208964
DGR: 5.02
DGR_ERROR: 0.42
KEGG: R00479
METACYC: null
BIGG: ICL|ICL1|ICL2
IMO1056: ICL
KEGG_PATHWAY: Glyoxylate and dicarboxylate metabolism
METACYC_PATHWAY: null
MODELSEED_PATHWAY: Scenario:Glyoxylate bypass/AcetylCoA and Oxaloacetate to Succinate and Glyoxylate;Scenario:Glyoxylate bypass/AcetylCoA and Glyoxylate to Oxaloacetate
REFERENCES: null
- 2 Glyoxalate + H+ -> CO2 + Tartronate semialdehyde in the cytosol. Glyoxylate carboxy-lyase (dimerizing) (EC 4.1.1.47), encoded by gcl. PROTEIN_ASSOCIATION: Gcl
PROTEIN_CLASS: 4.1.1.47
SOURCE: iMO1056|Opt208964
DGR: -10.57
DGR_ERROR: 0.68
KEGG: R00013
METACYC: GLYOCARBOLIG-RXN.c
BIGG: GLXCBL|GLXCL
IMO1056: GLXCBL
KEGG_PATHWAY: Glyoxylate and dicarboxylate metabolism
METACYC_PATHWAY: Alcohol-Degradation|CARBOXYLATES-DEG|Degradation|GLYCOL-GLYOXDEG-PWY|GLYCOLATEMET-PWY|Glycolate-Degradation
MODELSEED_PATHWAY: Scenario:Allantoin Utilization/Glyoxylate to Glycerate3P;Scenario:Allantoin Utilization/Allantoin to Glyoxylate;Scenario:The Tartronate Semialdehyde Hub/Tartrate to Oxaloacetate
REFERENCES: null
- NAD + Glycerate <-> NADH + H+ + Tartronate semialdehyde in the cytosol. (R)-Glycerate:NAD+ oxidoreductase (EC 1.1.1.60), encoded by PA1500. PROTEIN_ASSOCIATION: PA1500
PROTEIN_CLASS: 1.1.1.60
SOURCE: Opt208964
DGR: 5.22
DGR_ERROR: 1.07
KEGG: R01745
METACYC: RXN0-5289.c|TSA-REDUCT-RXN.c.metaexp.NAD_NADH
BIGG: HOXPRx|TRSAR|TRSARr
IMO1056: null
KEGG_PATHWAY: Glyoxylate and dicarboxylate metabolism
METACYC_PATHWAY: Alcohol-Degradation|CARBOXYLATES-DEG|D-Galactarate-Degradation|D-Glucarate-Degradation|Degradation|GALACTARDEG-PWY|GLUCARDEG-PWY|GLUCARGALACTSUPER-PWY|GLYCOL-GLYOXDEG-PWY|GLYCOLATEMET-PWY|Glycolate-Degradation|PWY-6516|SECONDARY-METABOLITE-DEGRADATION|SUGAR-ACIDS-DEG|Sugar-Derivatives
MODELSEED_PATHWAY: Scenario:Allantoin U
- NADPH + H+ + Tartronate semialdehyde <-> NADP + Glycerate in the cytosol. (R)-Glycerate:NADP+ oxidoreductase (EC 1.1.1.60), encoded by PA1500. PROTEIN_ASSOCIATION: PA1500
PROTEIN_CLASS: 1.1.1.60
SOURCE: Opt208964
DGR: 5.22
DGR_ERROR: 1.07
KEGG: R01747
METACYC: TSA-REDUCT-RXN.c.metaexp.NADP_NADPH
BIGG: null
IMO1056: null
KEGG_PATHWAY: Glyoxylate and dicarboxylate metabolism
METACYC_PATHWAY: D-Galactarate-Degradation|D-Glucarate-Degradation|Degradation|GALACTARDEG-PWY|GLUCARDEG-PWY|GLUCARGALACTSUPER-PWY|PWY-6516|SECONDARY-METABOLITE-DEGRADATION|SUGAR-ACIDS-DEG|Sugar-Derivatives
MODELSEED_PATHWAY: Scenario:Allantoin Utilization/Glyoxylate to Glycerate3P;Scenario:Allantoin Utilization/Allantoin to Glyoxylate;Scenario:The Tartronate Semia
- H2O + 10-Formyltetrahydrofolate -> Formate + H+ + Tetrahydrofolate in the cytosol. 10-Formyltetrahydrofolate amidohydrolase (EC 3.5.1.10), encoded by (purU1) or (purU2). PROTEIN_ASSOCIATION: PurU1 or PurU2
PROTEIN_CLASS: 3.5.1.10
SOURCE: iMO1056|Opt208964
DGR: -20.24
DGR_ERROR: 1.45
KEGG: R00944
METACYC: FORMYLTHFDEFORMYL-RXN.c
BIGG: FTHFD
IMO1056: FTHFD
KEGG_PATHWAY: Glyoxylate and dicarboxylate metabolism|One carbon pool by folate
METACYC_PATHWAY: 1CMET2-PWY|Biosynthesis|Cofactor-Biosynthesis|Folate-Biosynthesis|PWY-2201|Vitamin-Biosynthesis
MODELSEED_PATHWAY: Scenario:One-carbon metabolism by tetrahydropterines/Tetrahydrofolate and Formate to FormylTHF;Scenario:One-carbon metabolism by tetrahydropterines/Tetrahydrofolate and Formate to MethyleneTHF;Scenario
- NAD + Formate -> NADH + CO2 in the cytosol. Formate:NAD+ oxidoreductase (EC 1.17.1.9, 1.2.1.2), encoded by fdhE and fdnI and fdnH and fdnG. PROTEIN_ASSOCIATION: FdhE and FdnI and FdnH and FdnG
PROTEIN_CLASS: 1.2.1.2
SOURCE: iMO1056|Opt208964
DGR: -3.09
DGR_ERROR: 1.26
KEGG: R00519
METACYC: 1.2.1.2-RXN.c
BIGG: FDH|FDH1|FDHr|YPL275W|YPL276W
IMO1056: FDH
KEGG_PATHWAY: Glyoxylate and dicarboxylate metabolism|Methane metabolism
METACYC_PATHWAY: C1-COMPOUNDS|CARBOXYLATES-DEG|CHEMOAUTOTROPHIC-ENERGY-METABOLISM|Degradation|Energy-Metabolism|NUCLEO-DEG|Oxalate-Degradation|P164-PWY|PWY-1881|PWY-1882|PWY-5497|PWY-6696|Purine-Degradation
MODELSEED_PATHWAY: Scenario:Formate hydrogenase/Formate dehydrogenase
REFERENCES: null
- NAD + Glycine + Tetrahydrofolate -> NADH + CO2 + NH3 + 5-10-Methylenetetrahydrofolate in the cytosol. glycine synthase (EC 1.4.4.2, 1.8.1.4, 2.1.2.10), encoded by (lpdG and gcvT2 and gcvP2 and gcvH2 and gcvP1 and gcvH1 and gcvT1) or (lpdV and gcvT2 and gcvP2 and gcvH2 and gcvP1 and gcvH1 and gcvT1) or (gcvT2 and gcvP2 and gcvH2 and lpd3 and gcvP1 and gcvH1 and gcvT1). PROTEIN_ASSOCIATION: (LpdG or LpdV or Lpd3) and GcvT2 and GcvP2 and GcvH2 and GcvP1 and GcvH1 and GcvT1
PROTEIN_CLASS: 1.4.4.2|1.8.1.4|2.1.2.10
SOURCE: iMO1056
DGR: 2.09
DGR_ERROR: 2.39
KEGG: R01221
METACYC: GCVMULTI-RXN.c
BIGG: GCV1_2|GLYCL_2
IMO1056: GLYCL
KEGG_PATHWAY: Glyoxylate and dicarboxylate metabolism|Nitrogen metabolism
METACYC_PATHWAY: 1CMET2-PWY|Amino-Acid-Biosynthesis|Biosynthesis|Cofactor-Biosynthesis|Energy-Metabolism|Folate-Biosynthesis|GLYCINE-SYN|GLYCINE-SYN2-PWY|IND-AMINO-ACID-SYN|PWY-181|PWY-2201|PWY-3841|Photosynthesis|Vitamin-Biosynthesis
MODELSEED_PATHWAY: null
REFERENC
- H2O + NAD + Glycolaldehyde <-> NADH + 2 H+ + Glycolate in the cytosol. glycolaldehyde:NAD+ oxidoreductase (EC 1.2.1.21), no gene assigned. PROTEIN_ASSOCIATION: null
PROTEIN_CLASS: 1.2.1.21
SOURCE: Opt208964
DGR: -9.8
DGR_ERROR: 1.18
KEGG: R01333
METACYC: GLYCOLALD-DEHYDROG-RXN.c
BIGG: GCALDD|GCALDDr
IMO1056: null
KEGG_PATHWAY: Glyoxylate and dicarboxylate metabolism
METACYC_PATHWAY: Alcohol-Degradation|Carbohydrates-Degradation|D-Arabinose-Degradation|DARABCATK12-PWY|Degradation|GLYCOL-GLYOXDEG-PWY|PWY-5257|PWY0-1280|SECONDARY-METABOLITE-DEGRADATION|SUGAR-ALCOHOLS-DEG|Sugar-Derivatives|Sugars-And-Polysaccharides
MODELSEED_PATHWAY: Scenario:Glycolate, glyoxylate interconversions/Phosphoglycolate to Glyoxylate;Scenario:Glycolate, g
- O2 + Glycolate -> H2O2 + Glyoxalate in the cytosol. (S)-2-Hydroxy-acid:oxygen 2-oxidoreductase (EC 1.1.3.15), encoded by glcF and glcE and glcD. PROTEIN_ASSOCIATION: GlcF and GlcE and GlcD
PROTEIN_CLASS: 1.1.3.15
SOURCE: Opt208964
DGR: -24.03
DGR_ERROR: 0.76
KEGG: R00475
METACYC: RXN-969.c
BIGG: GLYCTO1|GLYCTO10
IMO1056: null
KEGG_PATHWAY: Glyoxylate and dicarboxylate metabolism
METACYC_PATHWAY: Energy-Metabolism|PWY-181|Photosynthesis
MODELSEED_PATHWAY: Scenario:Glycolate, glyoxylate interconversions/Phosphoglycolate to Glyoxylate;Scenario:Glycolate, glyoxylate interconversions/Glycoaldehyde to Glyoxylate
REFERENCES: null
- Glycolate + Ubiquinone-8 -> Glyoxalate + Ubiquinol-8 in the cytosol. Glycolate oxidase, encoded by glcF and glcE and glcD. PROTEIN_ASSOCIATION: GlcF and GlcE and GlcD
PROTEIN_CLASS: 1.1.3.15
SOURCE: Opt208964
DGR: -9.76
DGR_ERROR: 2.64
KEGG: null
METACYC: null
BIGG: GLYCTO2
IMO1056: null
KEGG_PATHWAY: null
METACYC_PATHWAY: null
MODELSEED_PATHWAY: null
REFERENCES: null
- Glycolate + Menaquinone 8 -> Glyoxalate + Menaquinol 8 in the cytosol. Glycolate oxidase, encoded by glcF and glcE and glcD. PROTEIN_ASSOCIATION: GlcF and GlcE and GlcD
PROTEIN_CLASS: 1.1.3.15
SOURCE: Opt208964
DGR: 154.69
DGR_ERROR: 4.17
KEGG: null
METACYC: null
BIGG: GLYCTO3
IMO1056: null
KEGG_PATHWAY: null
METACYC_PATHWAY: null
MODELSEED_PATHWAY: null
REFERENCES: null
- Glycolate + 2-Demethylmenaquinone 8 -> Glyoxalate + 2-Demethylmenaquinol 8 in the cytosol. Glycolate oxidase, encoded by glcF and glcE and glcD. PROTEIN_ASSOCIATION: GlcF and GlcE and GlcD
PROTEIN_CLASS: 1.1.3.15
SOURCE: Opt208964
DGR: 24.08
DGR_ERROR: 1.24
KEGG: null
METACYC: null
BIGG: GLYCTO4
IMO1056: null
KEGG_PATHWAY: null
METACYC_PATHWAY: null
MODELSEED_PATHWAY: null
REFERENCES: null
- H2O + 2-Phosphoglycolate -> Phosphate + H+ + Glycolate in the cytosol. 2-Phosphoglycolate phosphohydrolase (EC 3.1.3.18), encoded by (PA0065) or (PA0608) or (PA2974) or (PA3172). PROTEIN_ASSOCIATION: PA0065 or PA0608 or PA2974 or PA3172
PROTEIN_CLASS: 3.1.3.18
SOURCE: iMO1056|Opt208964
DGR: 7.21
DGR_ERROR: 0.74
KEGG: R01334
METACYC: GPH-RXN.c
BIGG: PGLYCP
IMO1056: PGLYCP
KEGG_PATHWAY: Glyoxylate and dicarboxylate metabolism
METACYC_PATHWAY: Energy-Metabolism|PWY-181|Photosynthesis
MODELSEED_PATHWAY: Scenario:Glycolate, glyoxylate interconversions/Phosphoglycolate to Glyoxylate;Scenario:Glycolate, glyoxylate interconversions/Glycoaldehyde to Glyoxylate
REFERENCES: null
- Hydroxypyruvate -> Tartronate semialdehyde in the cytosol. Hydroxypyruvate ketol-isomerase (EC 5.3.1.22), encoded by (PA0550) or (PA1501). PROTEIN_ASSOCIATION: PA0550 or PA1501
PROTEIN_CLASS: 5.3.1.22
SOURCE: Opt208964
DGR: -1
DGR_ERROR: 0.35
KEGG: R01394
METACYC: RXN0-305.c
BIGG: HPYRI
IMO1056: null
KEGG_PATHWAY: Glyoxylate and dicarboxylate metabolism
METACYC_PATHWAY: null
MODELSEED_PATHWAY: Scenario:The Tartronate Semialdehyde Hub/Tartrate to Oxaloacetate
REFERENCES: null
- 2-Oxoglutarate + L-Glutamine + 2 H+ + 2 Reducedferredoxin -> 2 L-Glutamate + 2 Oxidizedferredoxin in the cytosol. L-Glutamate:ferredoxin oxidoreductase (transaminating) (EC 1.4.7.1), encoded by PA3602. PROTEIN_ASSOCIATION: PA3602
PROTEIN_CLASS: 1.4.7.1
SOURCE: Opt208964
DGR: -1.39
DGR_ERROR: 0.68
KEGG: R00021
METACYC: null
BIGG: null
IMO1056: null
KEGG_PATHWAY: Glyoxylate and dicarboxylate metabolism|Nitrogen metabolism
METACYC_PATHWAY: null
MODELSEED_PATHWAY: Scenario:Gamma-aminobutyrate (GABA) shunt/Aminobutanal to Succinate semialdehyde;Scenario:Glutamine, Glutamate, Aspartate and Asparagine Biosynthesis/Oxaloacetate to Aspartate;Scenario:Gamma-aminobutyrate (GABA) shunt/Succinate semialdehyde to Succinate;Scenario:Glutamine, Glutamate, Aspartate and Asparagine Biosynthesis/Glutamate race
- 2 H2O2 -> 2 H2O + O2 in the cytosol. Catalase (cytoplasm) (EC 1.11.1.21, 1.11.1.6), encoded by (katE) or (katA). PROTEIN_ASSOCIATION: KatE or KatA
PROTEIN_CLASS: 1.11.1.6|1.11.1.21
SOURCE: iMO1056|Opt208964
DGR: -45.35
DGR_ERROR: 1.5
KEGG: R00009
METACYC: CATAL-RXN.c|RXN-12121.c
BIGG: CAT|CTA1|CTT1
IMO1056: CAT
KEGG_PATHWAY: Glyoxylate and dicarboxylate metabolism
METACYC_PATHWAY: C1-COMPOUNDS|DETOX1-PWY|Degradation|Detoxification|Methanol-Oxidation|PWY-5506
MODELSEED_PATHWAY: null
REFERENCES: null
- H2O + NAD + Aminoacetaldehyde <-> NADH + Glycine + 2 H+ in the cytosol. Aminoacetaldehyde:NAD+ oxidoreductase (cytoplasm), encoded by (PA0219) or (PA0366) or (PA0747) or (PA1027) or (PA1601) or (PA2125) or (PA2217) or (PA2378) or (PA3504) or (PA4073) or (PA4189) or (PA4899) or (PA5312). PROTEIN_ASSOCIATION: PA0219 or PA0366 or PA0747 or PA1027 or PA1601 or PA2125 or PA2217 or PA2378 or PA3504 or PA4073 or PA4189 or PA4899 or PA5312
PROTEIN_CLASS: 1.2.1.3
SOURCE: Opt208964
DGR: -9.803
DGR_ERROR: 1.17612
KEGG: null
METACYC: null
BIGG: null
IMO1056: null
KEGG_PATHWAY: null
METACYC_PATHWAY: null
MODELSEED_PATHWAY: null
REFERENCES: null
- 2 H2O2 -> 2 H2O + O2 in the periplasm. Catalase (periplasm), encoded by katB. PROTEIN_ASSOCIATION: KatB
PROTEIN_CLASS: 1.11.1.6
SOURCE: Curation
DGR: null
DGR_ERROR: null
KEGG: R00009
METACYC: null
BIGG: null
IMO1056: null
KEGG_PATHWAY: null
METACYC_PATHWAY: null
MODELSEED_PATHWAY: null
REFERENCES: null